Starch and sucrose metabolism in Bacillus thuringiensis serovar pakistani str T13001
Subsystem of AGORA2 Bacillus thuringiensis serovar pakistani str T13001, a genome-scale metabolic model of Bacillus thuringiensis serovar pakistani str T13001, version 2.01. It holds 23 reactions and 9 genes.

1. Alpha-Amylase, Extracellular (Strch1 -> Strch2) (AMY1e)
   8 H2O + starch, structure 1 (1,6-{7[1,4-Glc], 4[1,4-Glc]}) → 8 D-glucose + starch, structure 2 (1,6-{2[1,4-Glc], [1,4-Glc]})  (extracellular space)

2. Oligo-1, 6-Glucosidase (Strch2 ->Strch3), Extracellular (O16G2e)
   H2O + starch, structure 2 (1,6-{2[1,4-Glc], [1,4-Glc]}) → D-glucose + Maltose  (extracellular space)

3. Alpha-Amylase, Extracellular (Glygn2 -> Glygn4) (AMY2e)
   glycogen, structure 2 (glycogenin-1,6-{7[1,4-Glc], 4[1,4-Glc]}) + 8 H2O → 8 D-glucose + glycogen, structure 4 (glycogenin-1,6-{2[1,4-Glc], [1,4-Glc]})  (extracellular space)

4. Oligo-1, 6-Glucosidase (Glygn4 -> Glygn5), Extracellular (O16G1e)
   glycogen, structure 4 (glycogenin-1,6-{2[1,4-Glc], [1,4-Glc]}) + H2O → D-glucose + glycogen, structure 5 (glycogenin-2[1,4-Glc])  (extracellular space)

5. Glucoamylase, Extracellular (Glygn5 -> Malt) (GAMYe)
   glycogen, structure 5 (glycogenin-2[1,4-Glc]) + H2O → Tyr-194 of apo-glycogenin protein (primer for glycogen synthesis) + Maltose  (extracellular space)

6. 1,4-beta-D-Glucan glucohydrolase (BGLA), EC 3.2.1.21
   cellobiose + H2O → 2 D-glucose  (cytosol)
   Genes: BTHUR0005_RS13915

7. beta-glucosidase (methyl-alpha-D-glucoside) (MADGBG), EC 3.2.1.21
   H2O + alpha-Methyl-D-glucoside ⇌ D-glucose + methanol  (cytosol)
   Genes: BTHUR0005_RS13915

8. beta-glucosidase (MBDGBG), EC 3.2.1.21
   H2O + beta-Methylglucoside ⇌ D-glucose + methanol  (cytosol)
   Genes: BTHUR0005_RS13915

9. Maltodextrin glucosidase (dextrin) (DEXTRINASE), EC 3.2.1.20
   Dextrin + 5 H2O → 6 D-glucose  (cytosol)
   Genes: BTHUR0005_RS19605

10. glycogen synthase (ADPGlc) (GLCS1), EC 2.4.1.21
   ADP alpha-D-glucoside(2-) → ADP + Glycogen + H+  (cytosol)
   Genes: BTHUR0005_RS23295

11. glycogen phosphorylase (GLCP)
   Glycogen + phosphate → D-Glucose 1-phosphate  (cytosol)
   Genes: BTHUR0005_RS23300

12. Glucose-1-phosphate cytidylyltransferase (EC 2.7.7.33) (G1PCT)
   CTP + D-Glucose 1-phosphate + H+ ⇌ CDPglucose + Diphosphate  (cytosol)
   Genes: BTHUR0005_RS31245 or BTHUR0005_RS15525

13. Isomaltose 6-alpha-D-glucanohydrolase (ISOMALT), EC 3.2.1.10
   H2O + Isomaltose, Brachiose → 2 D-glucose  (cytosol)
   Genes: BTHUR0005_RS19605

14. maltose-6-phosphate hydrolase (MALT6PH), EC 3.2.1.122
   H2O + Maltose 6-phosphate → D-Glucose 6-phosphate + D-glucose  (cytosol)

15. Maltodextrin glucosidase (maltoheptaose) (MLTG5), EC 3.2.1.1
   H2O + maltoheptaose → D-glucose + Maltohexaose  (cytosol)
   Genes: BTHUR0005_RS19605

16. Maltodextrin glucosidase (maltohexaose) (MLTG4), EC 3.2.1.1
   H2O + Maltohexaose → D-glucose + maltopentaose  (cytosol)
   Genes: BTHUR0005_RS19605

17. Maltodextrin glucosidase (maltopentaose) (MLTG3), EC 3.2.1.1
   H2O + maltopentaose → D-glucose + Maltotetraose  (cytosol)
   Genes: BTHUR0005_RS19605

18. Maltodextrin glucosidase (maltotetraose) (MLTG2), EC 3.2.1.1
   H2O + Maltotetraose → D-glucose + maltotriose  (cytosol)
   Genes: BTHUR0005_RS19605

19. Maltodextrin Glucosidase (Maltotriose) (MLTG1), EC 3.2.1.20
   H2O + maltotriose → D-glucose + Maltose  (cytosol)
   Genes: BTHUR0005_RS19605

20. 4-alpha-D-glucosyltransferase (dephosphorylating), irreversible (G1PGTi), EC 2.7.7.33
   Maltose + 2 phosphate → 2 D-Glucose 1-phosphate + H2O  (cytosol)

21. Alpha-Glucosidase (MALT), EC 3.2.1.20
   H2O + Maltose → 2 D-glucose  (cytosol)
   Genes: BTHUR0005_RS19605 or BTHUR0005_RS01895

22. maltose O-acetyltransferase (MALTATr), EC 2.3.1.79
   Acetyl-CoA + Maltose ⇌ Acetyl-maltose + CoA  (cytosol)
   Genes: BTHUR0005_RS22385

23. trehalose-6-phosphate hydrolase (TRE6PH), EC 3.2.1.93
   H2O + alpha,alpha-Trehalose 6-phosphate → D-Glucose 6-phosphate + D-glucose  (cytosol)
   Genes: BTHUR0005_RS02900